A KEGG organism pathway
Organism: Congregibacter brevis (Prokaryotes > Bacteria > other Gammaproteobacteria > Congregibacter)
Projected from a reference pathway through KEGG orthologs, so not all of it need apply to this organism.
Only part of this genome's gene assignments is listed here.

## Reaction sequence 1 (genes listed for only part of it)
Step 1: L-Glutamate => L-Glutamyl-tRNA(Glu). tRNA(Glu) + L-Glutamate + ATP <=> L-Glutamyl-tRNA(Glu) + Diphosphate + AMP (R05578, EC 6.1.1.17). Catalysed by glutamyl-tRNA synthetase: gltX (R0137_09665).
Step 2: L-Glutamyl-tRNA(Glu) => (S)-4-Amino-5-oxopentanoate. L-Glutamyl-tRNA(Glu) + NADPH + H+ <=> (S)-4-Amino-5-oxopentanoate + tRNA(Glu) + NADP+ (R04109, EC 1.2.1.70). Catalysed by glutamyl-tRNA reductase: hemA (R0137_07025).
Step 3: (S)-4-Amino-5-oxopentanoate => 5-Aminolevulinate. 5-Aminolevulinate <=> (S)-4-Amino-5-oxopentanoate (R02272, EC 5.4.3.8). Catalysed by glutamate-1-semialdehyde 2,1-aminomutase: hemL (R0137_16850).
Step 4: 5-Aminolevulinate => Porphobilinogen. 2 5-Aminolevulinate <=> Porphobilinogen + 2 H2O (R00036, EC 4.2.1.24). Catalysed by porphobilinogen synthase: hemB (R0137_16855).
Step 5: Porphobilinogen => Hydroxymethylbilane. 4 Porphobilinogen + H2O <=> Hydroxymethylbilane + 4 Ammonia (R00084, EC 2.5.1.61). Catalysed by hydroxymethylbilane synthase: hemC (R0137_04655).
Step 6: Hydroxymethylbilane => Uroporphyrinogen III. Reaction R03165.
Step 7: Uroporphyrinogen III => Coproporphyrinogen III. Uroporphyrinogen III <=> Coproporphyrinogen III + 4 CO2 (R03197, EC 4.1.1.37). Catalysed by uroporphyrinogen decarboxylase: hemE (R0137_01470).
Step 8: Coproporphyrinogen III => Protoporphyrinogen IX. Coproporphyrinogen III + Oxygen <=> Protoporphyrinogen IX + 2 CO2 + 2 H2O (R03220, EC 1.3.3.3). Catalysed by coproporphyrinogen III oxidase: hemF (R0137_02340).
Step 9: Protoporphyrinogen IX => Protoporphyrin. Reaction R03222 or R09489 or R12605.
Step 10: Protoporphyrin => Heme. Protoporphyrin + Fe2+ <=> Heme + 2 H+ (R00310, EC 4.98.1.1). Catalysed by protoporphyrin/coproporphyrin ferrochelatase: hemH (R0137_15750).

## Reaction sequence 2 (genes listed for only part of it)
Step 1: Chorismate <=> 4-Hydroxybenzoate. Reaction R01302.
Step 2: 4-Hydroxybenzoate + all-trans-Polyprenyl diphosphate => 4-Hydroxy-3-polyprenylbenzoate. all-trans-Polyprenyl diphosphate + 4-Hydroxybenzoate <=> 4-Hydroxy-3-polyprenylbenzoate + Diphosphate (R05000, EC 2.5.1.39). Catalysed by 4-hydroxybenzoate polyprenyltransferase: ubiA (R0137_02660).
Step 3: 4-Hydroxy-3-polyprenylbenzoate => 2-Polyprenylphenol. 2-Polyprenylphenol + CO2 <=> 4-Hydroxy-3-polyprenylbenzoate (R04985, EC 4.1.1.98). Catalysed by 4-hydroxy-3-polyprenylbenzoate decarboxylase: ubiD (R0137_04675).
Step 4: 2-Polyprenylphenol => 2-Polyprenyl-6-hydroxyphenol. Reaction R08768.
Step 5: 2-Polyprenyl-6-hydroxyphenol => 2-Polyprenyl-6-methoxyphenol. 2-Polyprenyl-6-hydroxyphenol + S-Adenosyl-L-methionine <=> 2-Polyprenyl-6-methoxyphenol + S-Adenosyl-L-homocysteine (R08769, EC 2.1.1.222). Catalysed by 2-polyprenyl-6-hydroxyphenyl methylase / 3-demethylubiquinone-9 3-methyltransferase: ubiG (R0137_07735).
Step 6: 2-Polyprenyl-6-methoxyphenol => 2-Methoxy-6-all-trans-polyprenyl-1,4-benzoquinol. 2-Polyprenyl-6-methoxyphenol + Oxygen <=> 2-Methoxy-6-all-trans-polyprenyl-1,4-benzoquinol + H2O (R12658, EC 1.14.13.-). Catalysed by 2-octaprenyl-6-methoxyphenol hydroxylase: ubiH (R0137_03015).
Step 7: 2-Methoxy-6-all-trans-polyprenyl-1,4-benzoquinol => 5-Methoxy-2-methyl-3-(all-trans-polyprenyl)benzene-1,4-diol. S-Adenosyl-L-methionine + 2-Methoxy-6-all-trans-polyprenyl-1,4-benzoquinol <=> S-Adenosyl-L-homocysteine + 5-Methoxy-2-methyl-3-(all-trans-polyprenyl)benzene-1,4-diol (R09737, EC 2.1.1.201). Catalysed by demethylmenaquinone methyltransferase / 2-methoxy-6-polyprenyl-1,4-benzoquinol methylase: ubiE (R0137_01575).
Step 8: 5-Methoxy-2-methyl-3-(all-trans-polyprenyl)benzene-1,4-diol => 3-Demethylubiquinol. Reaction R12067.
Step 9: 3-Demethylubiquinol => Ubiquinol. S-Adenosyl-L-methionine + 3-Demethylubiquinol <=> S-Adenosyl-L-homocysteine + Ubiquinol (R12657, EC 2.1.1.64). Catalysed by 2-polyprenyl-6-hydroxyphenyl methylase / 3-demethylubiquinone-9 3-methyltransferase: ubiG.

## Reaction sequence 3 (genes listed for only part of it)
Step 1: GTP => 2,5-Diamino-6-(5-phospho-D-ribosylamino)pyrimidin-4(3H)-one. GTP + 4 H2O <=> Formate + 2,5-Diamino-6-(5-phospho-D-ribosylamino)pyrimidin-4(3H)-one + 2 Orthophosphate (R00425, EC 3.5.4.25). Catalysed by GTP cyclohydrolase II: ribA (R0137_16260); 3,4-dihydroxy 2-butanone 4-phosphate synthase / GTP cyclohydrolase II: ribB (R0137_09950), ribB (R0137_16290).
Step 2: 2,5-Diamino-6-(5-phospho-D-ribosylamino)pyrimidin-4(3H)-one => 5-Amino-6-(5'-phosphoribosylamino)uracil. 2,5-Diamino-6-(5-phospho-D-ribosylamino)pyrimidin-4(3H)-one + H2O <=> 5-Amino-6-(5'-phosphoribosylamino)uracil + Ammonia (R03459, EC 3.5.4.26). Catalysed by diaminohydroxyphosphoribosylaminopyrimidine deaminase / 5-amino-6-(5-phosphoribosylamino)uracil reductase: ribD (R0137_16300).
Step 3: 5-Amino-6-(5'-phosphoribosylamino)uracil => 5-Amino-6-(5'-phospho-D-ribitylamino)uracil. 5-Amino-6-(5'-phospho-D-ribitylamino)uracil + NADP+ <=> 5-Amino-6-(5'-phosphoribosylamino)uracil + NADPH + H+ (R03458, EC 1.1.1.193). Catalysed by diaminohydroxyphosphoribosylaminopyrimidine deaminase / 5-amino-6-(5-phosphoribosylamino)uracil reductase: ribD.
Step 4: 5-Amino-6-(5'-phospho-D-ribitylamino)uracil => 5-Amino-6-(1-D-ribitylamino)uracil. Reaction R07280.
Step 5: New starting compound: D-Ribulose 5-phosphate => L-3,4-Dihydroxybutan-2-one 4-phosphate. D-Ribulose 5-phosphate <=> L-3,4-Dihydroxybutan-2-one 4-phosphate + Formate (R07281, EC 4.1.99.12). Catalysed by 3,4-dihydroxy 2-butanone 4-phosphate synthase / GTP cyclohydrolase II: ribB.
Step 6: 5-Amino-6-(1-D-ribitylamino)uracil + L-3,4-Dihydroxybutan-2-one 4-phosphate => 6,7-Dimethyl-8-(D-ribityl)lumazine. 5-Amino-6-(1-D-ribitylamino)uracil + L-3,4-Dihydroxybutan-2-one 4-phosphate <=> 6,7-Dimethyl-8-(D-ribityl)lumazine + 2 H2O + Orthophosphate (R04457, EC 2.5.1.78). Catalysed by 6,7-dimethyl-8-ribityllumazine synthase: ribE (R0137_16285).
Step 7: 6,7-Dimethyl-8-(D-ribityl)lumazine => Riboflavin. Reaction R00066.
Step 8: Riboflavin => FMN. Reaction R00549.
Step 9: FMN => FAD. Reaction R00161.

## Reaction sequence 4 (genes listed for only part of it)
Step 1: D-Erythrose 4-phosphate <=> 4-Phospho-D-erythronate. Reaction R01825.
Step 2: 4-Phospho-D-erythronate <=> 2-Oxo-3-hydroxy-4-phosphobutanoate. Reaction R04210.
Step 3: 2-Oxo-3-hydroxy-4-phosphobutanoate <=> O-Phospho-4-hydroxy-L-threonine. O-Phospho-4-hydroxy-L-threonine + 2-Oxoglutarate <=> 2-Oxo-3-hydroxy-4-phosphobutanoate + L-Glutamate (R05085, EC 2.6.1.52). Catalysed by phosphoserine aminotransferase: serC (R0137_07750).
Step 4: O-Phospho-4-hydroxy-L-threonine => 2-Amino-3-oxo-4-phosphonooxybutyrate. O-Phospho-4-hydroxy-L-threonine + NAD+ <=> 2-Amino-3-oxo-4-phosphonooxybutyrate + NADH + H+ (R05681, EC 1.1.1.262). Catalysed by 4-hydroxythreonine-4-phosphate dehydrogenase: pdxA (R0137_17015).
Step 5: 2-Amino-3-oxo-4-phosphonooxybutyrate => 3-Amino-2-oxopropyl phosphate. 2-Amino-3-oxo-4-phosphonooxybutyrate <=> 3-Amino-2-oxopropyl phosphate + CO2 (R07406, EC 1.1.1.262). Catalysed by 4-hydroxythreonine-4-phosphate dehydrogenase: pdxA.
Step 6: 3-Amino-2-oxopropyl phosphate => Pyridoxine phosphate. Reaction R05838.
Step 7: Pyridoxine phosphate => Pyridoxal phosphate. Pyridoxine phosphate + Oxygen <=> Hydrogen peroxide + Pyridoxal phosphate (R00278, EC 1.4.3.5). Catalysed by pyridoxamine 5'-phosphate oxidase: pdxH (R0137_16620).

## Reaction sequence 5
Step 1: Octanoyl-[acp] => [Lipoyl-carrier protein E2]-N6-octanoyl-L-lysine. Octanoyl-[acp] + Lipoyl-carrier protein E2 <=> [Lipoyl-carrier protein E2]-N6-octanoyl-L-lysine + Acyl-carrier protein (R12427, EC 2.3.1.181). Catalysed by lipoyl(octanoyl) transferase: lipB (R0137_05050).
Step 2: [Lipoyl-carrier protein E2]-N6-octanoyl-L-lysine => Enzyme N6-(dihydrolipoyl)lysine. [Lipoyl-carrier protein E2]-N6-octanoyl-L-lysine + [Fe-S] cluster scaffold protein carrying a [4Fe-4S]2+ cluster + 2 S-Adenosyl-L-methionine + 2 Reduced [2Fe-2S] ferredoxin + 8 H+ <=> Enzyme N6-(dihydrolipoyl)lysine + [Fe-S] cluster scaffold protein + 2 Hydrogen sulfide + 4 Fe2+ + 2 L-Methionine + 2 5'-Deoxyadenosine + 2 Oxidized [2Fe-2S] ferredoxin (R12423, EC 2.8.1.8). Catalysed by lipoyl synthase: lipA (R0137_10130).
Step 3: From the substrate of step 1: Octanoyl-[acp] => [Glycine cleavage system H]-N6-octanoyl-L-lysine. Octanoyl-[acp] + Glycine cleavage system H <=> [Glycine cleavage system H]-N6-octanoyl-L-lysine + Acyl-carrier protein (R12428, EC 2.3.1.181). Catalysed by lipoyl(octanoyl) transferase: lipB.
Step 4: [Glycine cleavage system H]-N6-octanoyl-L-lysine => Dihydrolipoylprotein. [Glycine cleavage system H]-N6-octanoyl-L-lysine + [Fe-S] cluster scaffold protein carrying a [4Fe-4S]2+ cluster + 2 S-Adenosyl-L-methionine + 2 Reduced [2Fe-2S] ferredoxin + 8 H+ <=> Dihydrolipoylprotein + [Fe-S] cluster scaffold protein + 2 Hydrogen sulfide + 4 Fe2+ + 2 L-Methionine + 2 5'-Deoxyadenosine + 2 Oxidized [2Fe-2S] ferredoxin (R12424, EC 2.8.1.8). Catalysed by lipoyl synthase: lipA.

## Reaction sequence 6 (genes listed for only part of it)
Step 1: IMP => N6-(1,2-Dicarboxyethyl)-AMP. Reaction R01135.
Step 2: N6-(1,2-Dicarboxyethyl)-AMP => AMP. N6-(1,2-Dicarboxyethyl)-AMP <=> Fumarate + AMP (R01083, EC 4.3.2.2). Catalysed by adenylosuccinate lyase: purB (R0137_11865).
Step 3: AMP => ADP. ATP + AMP <=> 2 ADP (R00127, EC 2.7.4.3). Catalysed by adenylate kinase: adk (R0137_12715).
Step 4: ADP => ATP. ATP + NDP <=> ADP + Nucleoside triphosphate (R00331, EC 2.7.4.6). Catalysed by nucleoside-diphosphate kinase: ndk (R0137_13320).

## Reaction sequence 7
Step 1: L-Glutamate => gamma-L-Glutamyl-L-cysteine. ATP + L-Glutamate + L-Cysteine <=> ADP + Orthophosphate + gamma-L-Glutamyl-L-cysteine (R00894, EC 6.3.2.2). Catalysed by glutamate---cysteine ligase: gshA (R0137_04725).
Step 2: gamma-L-Glutamyl-L-cysteine => Glutathione. ATP + gamma-L-Glutamyl-L-cysteine + Glycine <=> ADP + Orthophosphate + Glutathione (R00497, EC 6.3.2.3). Catalysed by glutathione synthase: gshB (R0137_02880).

## Reaction sequence 8 (genes listed for only part of it)
Step 1: L-Glutamyl-tRNA(Glu) => (S)-4-Amino-5-oxopentanoate. Reaction R04109 (hemA), as in step 2 of reaction sequence 1.
Step 2: (S)-4-Amino-5-oxopentanoate => 5-Aminolevulinate. Reaction R02272 (hemL), as in step 3 of reaction sequence 1.
Step 3: 5-Aminolevulinate => Porphobilinogen. Reaction R00036 (hemB), as in step 4 of reaction sequence 1.
Step 4: Porphobilinogen => Hydroxymethylbilane. Reaction R00084 (hemC), as in step 5 of reaction sequence 1.
Step 5: Hydroxymethylbilane => Uroporphyrinogen III. Reaction R03165.
Step 6: Uroporphyrinogen III => Precorrin 2. 2 S-Adenosyl-L-methionine + Uroporphyrinogen III <=> 2 S-Adenosyl-L-homocysteine + Precorrin 2 (R03194, EC 2.1.1.107). Catalysed by uroporphyrin-III C-methyltransferase / precorrin-2 dehydrogenase / sirohydrochlorin ferrochelatase: cysG (R0137_11785).
Step 7: Precorrin 2 => Sirohydrochlorin. Precorrin 2 + NAD+ <=> Sirohydrochlorin + NADH + H+ (R03947, EC 1.3.1.76). Catalysed by uroporphyrin-III C-methyltransferase / precorrin-2 dehydrogenase / sirohydrochlorin ferrochelatase: cysG.
Step 8: Sirohydrochlorin => Siroheme. Siroheme + 2 H+ <=> Fe2+ + Sirohydrochlorin (R02864, EC 4.99.1.4). Catalysed by uroporphyrin-III C-methyltransferase / precorrin-2 dehydrogenase / sirohydrochlorin ferrochelatase: cysG.

## Reaction sequence 9 (genes listed for only part of it)
Step 1: Malonyl-[acyl-carrier protein] => Malonyl-[acp] methyl ester. Reaction R09543.
Step 2: Malonyl-[acp] methyl ester => 3-Ketoglutaryl-[acp] methyl ester. Malonyl-[acp] methyl ester + Malonyl-[acyl-carrier protein] <=> 3-Ketoglutaryl-[acp] methyl ester + CO2 + Acyl-carrier protein (R10115, EC 2.3.1.179, 2.3.1.41). Catalysed by 3-oxoacyl-[acyl-carrier-protein] synthase I: fabB (R0137_15805); 3-oxoacyl-[acyl-carrier-protein] synthase II: fabF (R0137_11360).
Step 3: 3-Ketoglutaryl-[acp] methyl ester => 3-Hydroxyglutaryl-[acp] methyl ester. 3-Ketoglutaryl-[acp] methyl ester + NADPH + H+ <=> 3-Hydroxyglutaryl-[acp] methyl ester + NADP+ (R10116, EC 1.1.1.100). Catalysed by 3-oxoacyl-[acyl-carrier protein] reductase: R0137_10095.
Step 4: 3-Hydroxyglutaryl-[acp] methyl ester => Enoylglutaryl-[acp] methyl ester. 3-Hydroxyglutaryl-[acp] methyl ester <=> Enoylglutaryl-[acp] methyl ester + H2O (R10117, EC 4.2.1.59). Catalysed by 3-hydroxyacyl-[acyl-carrier-protein] dehydratase: fabZ (R0137_14095).
Step 5: Enoylglutaryl-[acp] methyl ester => Glutaryl-[acp] methyl ester. Reaction R10118.
Step 6: Glutaryl-[acp] methyl ester => 3-Ketopimeloyl-[acp] methyl ester. Glutaryl-[acp] methyl ester + Malonyl-[acyl-carrier protein] <=> 3-Ketopimeloyl-[acp] methyl ester + CO2 + Acyl-carrier protein (R10119, EC 2.3.1.179, 2.3.1.41). Catalysed by 3-oxoacyl-[acyl-carrier-protein] synthase I: fabB; 3-oxoacyl-[acyl-carrier-protein] synthase II: fabF.
Step 7: 3-Ketopimeloyl-[acp] methyl ester => 3-Hydroxypimeloyl-[acp] methyl ester. 3-Ketopimeloyl-[acp] methyl ester + NADPH + H+ <=> 3-Hydroxypimeloyl-[acp] methyl ester + NADP+ (R10120, EC 1.1.1.100). Catalysed by 3-oxoacyl-[acyl-carrier protein] reductase: R0137_10095.
Step 8: 3-Hydroxypimeloyl-[acp] methyl ester => Enoylpimeloyl-[acp] methyl ester. 3-Hydroxypimeloyl-[acp] methyl ester <=> Enoylpimeloyl-[acp] methyl ester + H2O (R10121, EC 4.2.1.59). Catalysed by 3-hydroxyacyl-[acyl-carrier-protein] dehydratase: fabZ.
Step 9: Enoylpimeloyl-[acp] methyl ester => Pimeloyl-[acyl-carrier protein] methyl ester. Reaction R10122.
Step 10: Pimeloyl-[acyl-carrier protein] methyl ester => Pimeloyl-[acyl-carrier protein]. Reaction R09725.

## Reaction sequence 10 (genes listed for only part of it)
Step 1: L-Aspartate => Iminoaspartate. L-Aspartate + Oxygen <=> Iminoaspartate + Hydrogen peroxide (R00481, EC 1.4.3.16). Catalysed by L-aspartate oxidase: nadB (R0137_12790).
Step 2: Iminoaspartate => Quinolinate. Quinolinate + 2 H2O + Orthophosphate <=> Iminoaspartate + Glycerone phosphate (R04292, EC 2.5.1.72). Catalysed by quinolinate synthase: nadA (R0137_15035).
Step 3: Quinolinate => Nicotinate D-ribonucleotide. Nicotinate D-ribonucleotide + Diphosphate + CO2 <=> Quinolinate + 5-Phospho-alpha-D-ribose 1-diphosphate (R03348, EC 2.4.2.19). Catalysed by nicotinate-nucleotide pyrophosphorylase (carboxylating): nadC (R0137_07455).
Step 4: Nicotinate D-ribonucleotide => Deamino-NAD+. ATP + Nicotinate D-ribonucleotide <=> Diphosphate + Deamino-NAD+ (R03005, EC 2.7.7.18). Catalysed by nicotinate-nucleotide adenylyltransferase: nadD (R0137_05005).
Step 5: Deamino-NAD+ => NAD+. Reaction R00189 or R00257.

## Reaction sequence 11 (genes listed for only part of it)
Step 1: UMP <=> UDP. ATP + UMP <=> ADP + UDP (R00158, EC 2.7.4.22). Catalysed by uridylate kinase: pyrH (R0137_14140).
Step 2: UDP <=> UTP. ATP + UDP <=> ADP + UTP (R00156, EC 2.7.4.6). Catalysed by nucleoside-diphosphate kinase: ndk.
Step 3: UTP => CTP. Reaction R00571 or R00573.
Step 4: CTP <=> CDP. ATP + CDP <=> ADP + CTP (R00570, EC 2.7.4.6). Catalysed by nucleoside-diphosphate kinase: ndk.

## Reaction sequence 12 (genes listed for only part of it)
Step 1: Tetrahydrofolate => 5,10-Methylenetetrahydrofolate. 5,10-Methylenetetrahydrofolate + Glycine + H2O <=> Tetrahydrofolate + L-Serine (R00945, EC 2.1.2.1). Catalysed by glycine hydroxymethyltransferase: glyA (R0137_16310).
Step 2: 5,10-Methylenetetrahydrofolate <=> 5,10-Methenyltetrahydrofolate. 5,10-Methylenetetrahydrofolate + NADP+ <=> 5,10-Methenyltetrahydrofolate + NADPH (R01220, EC 1.5.1.5). Catalysed by methylenetetrahydrofolate dehydrogenase (NADP+) / methenyltetrahydrofolate cyclohydrolase: folD (R0137_09410).
Step 3: 5,10-Methenyltetrahydrofolate <=> 10-Formyltetrahydrofolate. 5,10-Methenyltetrahydrofolate + H2O <=> 10-Formyltetrahydrofolate + H+ (R01655, EC 3.5.4.9). Catalysed by methylenetetrahydrofolate dehydrogenase (NADP+) / methenyltetrahydrofolate cyclohydrolase: folD.
Step 4: 10-Formyltetrahydrofolate => Tetrahydrofolate. Reaction R00943.

## Reaction sequence 13 (genes listed for only part of it)
Step 1: L-Valine <=> 3-Methyl-2-oxobutanoic acid. L-Valine + 2-Oxoglutarate <=> 3-Methyl-2-oxobutanoic acid + L-Glutamate (R01214, EC 2.6.1.42). Catalysed by branched-chain amino acid aminotransferase: R0137_02125.
Step 2: 3-Methyl-2-oxobutanoic acid => 2-Dehydropantoate. 5,10-Methylenetetrahydrofolate + 3-Methyl-2-oxobutanoic acid + H2O <=> Tetrahydrofolate + 2-Dehydropantoate (R01226, EC 2.1.2.11). Catalysed by 3-methyl-2-oxobutanoate hydroxymethyltransferase: panB (R0137_05645).
Step 3: 2-Dehydropantoate => (R)-Pantoate. Reaction R02472.
Step 4: New starting compound: L-Aspartate => beta-Alanine. Reaction R00489.
Step 5: (R)-Pantoate + beta-Alanine => Pantothenate. ATP + (R)-Pantoate + beta-Alanine <=> AMP + Diphosphate + Pantothenate (R02473, EC 6.3.2.1). Catalysed by pantoate--beta-alanine ligase: panC (R0137_05635).

## Further reactions
Thiamin monophosphate => Thiamin diphosphate. ATP + Thiamin monophosphate <=> ADP + Thiamin diphosphate (R00617, EC 2.7.4.16). Catalysed by thiamine-monophosphate kinase: thiL (R0137_16275).
Demethylmenaquinol => Menaquinol. Demethylmenaquinol + S-Adenosyl-L-methionine <=> Menaquinol + S-Adenosyl-L-homocysteine (R09736, EC 2.1.1.163). Catalysed by demethylmenaquinone methyltransferase / 2-methoxy-6-polyprenyl-1,4-benzoquinol methylase: ubiE.
Cob(II)yrinate a,c diamide => Adenosyl cobyrinate a,c diamide. 2 ATP + 2 Cob(II)yrinate a,c diamide + [Reduced NADPH---hemoprotein reductase] <=> 2 Triphosphate + 2 Adenosyl cobyrinate a,c diamide + [Oxidized NADPH---hemoprotein reductase] (R12184, EC 2.5.1.17). Catalysed by cob(I)alamin adenosyltransferase: cobO (R0137_13210).
Coproporphyrin III => Fe-coproporphyrin III. Fe-coproporphyrin III + 2 H+ <=> Coproporphyrin III + Fe2+ (R11329, EC 4.99.1.9). Catalysed by protoporphyrin/coproporphyrin ferrochelatase: hemH.
3-Hydroxy-L-kynurenine => 3-Hydroxyanthranilate. 3-Hydroxy-L-kynurenine + H2O <=> 3-Hydroxyanthranilate + L-Alanine (R02668, EC 3.7.1.3). Catalysed by kynureninase: kynU (R0137_09655).
7,8-Dihydroneopterin => 6-(Hydroxymethyl)-7,8-dihydropterin. 7,8-Dihydroneopterin <=> Glycolaldehyde + 6-(Hydroxymethyl)-7,8-dihydropterin (R03504, EC 4.1.2.25). Catalysed by 7,8-dihydroneopterin aldolase/epimerase/oxygenase: folB (R0137_17145).
6-(Hydroxymethyl)-7,8-dihydropterin => Dihydropteroate. 6-(Hydroxymethyl)-7,8-dihydropterin + 4-Aminobenzoate <=> Dihydropteroate + H2O (R03066, EC 2.5.1.15). Catalysed by dihydropteroate synthase: folP (R0137_05560).
6-Hydroxymethyl-7,8-dihydropterin diphosphate => Dihydropteroate. 6-Hydroxymethyl-7,8-dihydropterin diphosphate + 4-Aminobenzoate <=> Diphosphate + Dihydropteroate (R03067, EC 2.5.1.15). Catalysed by dihydropteroate synthase: folP.
D-Glucose 1-phosphate => UDP-glucose. UTP + D-Glucose 1-phosphate <=> Diphosphate + UDP-glucose (R00289, EC 2.7.7.9). Catalysed by UTP--glucose-1-phosphate uridylyltransferase: galU (R0137_15790).
Pantetheine 4'-phosphate => Dephospho-CoA. ATP + Pantetheine 4'-phosphate <=> Diphosphate + Dephospho-CoA (R03035, EC 2.7.7.3). Catalysed by pantetheine-phosphate adenylyltransferase: coaD (R0137_02775).
L-Glutamine => Carbamoyl phosphate. 2 ATP + L-Glutamine + HCO3- + H2O <=> 2 ADP + Orthophosphate + L-Glutamate + Carbamoyl phosphate (R00575, EC 6.3.5.5). Catalysed by carbamoyl-phosphate synthase large subunit: carB (R0137_05535); carbamoyl-phosphate synthase small subunit: carA (R0137_05530).
Orotate + 5-Phospho-alpha-D-ribose 1-diphosphate => Orotidine 5'-phosphate. Orotidine 5'-phosphate + Diphosphate <=> Orotate + 5-Phospho-alpha-D-ribose 1-diphosphate (R01870, EC 2.4.2.10). Catalysed by orotate phosphoribosyltransferase: pyrE (R0137_02720).
Orotidine 5'-phosphate => UMP. Orotidine 5'-phosphate <=> UMP + CO2 (R00965, EC 4.1.1.23). Catalysed by orotidine-5'-phosphate decarboxylase: pyrF (R0137_07795).
Dephospho-CoA => CoA. ATP + Dephospho-CoA <=> ADP + CoA (R00130, EC 2.7.1.24). Catalysed by dephospho-CoA kinase: coaE (R0137_07385).
GTP => (8S)-3',8-Cyclo-7,8-dihydroguanosine 5'-triphosphate. GTP + S-Adenosyl-L-methionine + Reduced acceptor <=> (8S)-3',8-Cyclo-7,8-dihydroguanosine 5'-triphosphate + 5'-Deoxyadenosine + L-Methionine + Acceptor (R09394, EC 4.1.99.22). Catalysed by GTP 3',8-cyclase: moaA (R0137_04760).
(8S)-3',8-Cyclo-7,8-dihydroguanosine 5'-triphosphate => Precursor Z. (8S)-3',8-Cyclo-7,8-dihydroguanosine 5'-triphosphate + H2O <=> Precursor Z + Diphosphate (R11372, EC 4.6.1.17). Catalysed by cyclic pyranopterin monophosphate synthase: moaC (R0137_11965).
Molybdopterin => Adenylated molybdopterin. ATP + Molybdopterin <=> Diphosphate + Adenylated molybdopterin (R09726, EC 2.7.7.75). Catalysed by molybdopterin adenylyltransferase: moaB (R0137_15815).
4-Amino-4-deoxychorismate => 4-Aminobenzoate. 4-Amino-4-deoxychorismate <=> 4-Aminobenzoate + Pyruvate (R05553, EC 4.1.3.38). Catalysed by 4-amino-4-deoxychorismate lyase: pabC (R0137_11365).
Phylloquinone => Phylloquinol. Phylloquinone + NADH + H+ <=> Phylloquinol + NAD+ (R03816, EC 1.6.5.2). Catalysed by NAD(P)H dehydrogenase (quinone): wrbA (R0137_14260).
Heme => Heme O. Heme + H2O + trans,trans-Farnesyl diphosphate <=> Heme O + Diphosphate (R07411, EC 2.5.1.141). Catalysed by heme o synthase: cyoE (R0137_02275).
GTP => 7,8-Dihydroneopterin 3'-triphosphate. GTP + H2O <=> 7,8-Dihydroneopterin 3'-triphosphate + Formate (R00424, EC 3.5.4.16). Catalysed by GTP cyclohydrolase IA: folE (R0137_08850), folE (R0137_12270).
Menaquinone => Menaquinol. Menaquinone + H+ + NADH <=> Menaquinol + NAD+ (R02964, EC 1.6.5.2). Catalysed by NAD(P)H dehydrogenase (quinone): wrbA.
Enzyme N6-(dihydrolipoyl)lysine <=> Enzyme N6-(lipoyl)lysine. Enzyme N6-(dihydrolipoyl)lysine + NAD+ <=> Enzyme N6-(lipoyl)lysine + NADH + H+ (R07618, EC 1.8.1.4). Catalysed by dihydrolipoyl dehydrogenase: lpdA (R0137_04055), lpdA (R0137_12295).
L-Methionine => S-Adenosyl-L-methionine. Orthophosphate + Diphosphate + S-Adenosyl-L-methionine <=> ATP + L-Methionine + H2O (R00177, EC 2.5.1.6). Catalysed by S-adenosylmethionine synthetase: metK (R0137_02900).
Cob(I)alamin => Cobamide coenzyme. ATP + Cob(I)alamin <=> Triphosphate + Cobamide coenzyme (R01492, EC 2.5.1.17). Catalysed by cob(I)alamin adenosyltransferase: cobO.

## Other genes on the map
folK (R0137_05655): 2-amino-4-hydroxy-6-hydroxymethyldihydropteridine diphosphokinase [K00950; EC 2.7.6.3]
folK (R0137_17140): 2-amino-4-hydroxy-6-hydroxymethyldihydropteridine diphosphokinase [K00950; EC 2.7.6.3]

The pathway described above: Biosynthesis of cofactors - Congregibacter brevis
KEGG pathway cbrv01240
Class: Pathway map

## Modules complete in this genome
Riboflavin biosynthesis, plants and bacteria, GTP => riboflavin/FMN/FAD (M00125)
Adenine ribonucleotide biosynthesis, IMP => ADP,ATP (M00049)
Ubiquinone biosynthesis, prokaryotes, chorismate (+ polyprenyl-PP) => ubiquinol (M00117)
Glutathione biosynthesis, glutamate => glutathione (M00118)
Coenzyme A biosynthesis, pantothenate => CoA (M00120)
Heme biosynthesis, plants and bacteria, glutamate => heme (M00121)
Pyridoxal phosphate biosynthesis, erythrose-4P => pyridoxal-P (M00124)
Lipoic acid biosynthesis, plants and bacteria, octanoyl-ACP => dihydrolipoyl-E2/H (M00881)
